filtered-Reactions.tbl (DriesClose/Validation-PaRMMoSaHN): ethanol degradation I
Organism: an organism or community that the file does not name
17 reactions and 5 genes.

1. Ethanol:NAD+ oxidoreductase, EC 1.1.1.1
   NAD + Ethanol ⇌ H+ + NADH + Acetaldehyde  (cytosol)
   Genes: MAHDIM_12250

2. Glycerol:NAD+ oxidoreductase, EC 1.1.1.1
   NAD + Glycerol ⇌ H+ + NADH + D-Glyceraldehyde  (cytosol)
   Genes: MAHDIM_01965 or MAHDIM_02315 or MAHDIM_07010 or MAHDIM_10890 or MAHDIM_12250

3. Retinol:NAD+ oxidoreductase, EC 1.1.1.1
   NAD + Retinol ⇌ H+ + NADH + Retinal  (cytosol)
   Genes: MAHDIM_12250

4. Propane-1,3-diol:NAD+ 1-oxidoreductase, EC 1.1.1.1
   H+ + NADH + Propanal ⇌ NAD + Optal  (cytosol)
   Genes: MAHDIM_12250

5. Phenylethylalcohol:NAD+ oxidoreductase, EC 1.1.1.1
   NAD + 2-phenylethanol ⇌ H+ + NADH + alpha-Tolualdehyde  (cytosol)
   Genes: MAHDIM_12250

6. 4-Hydroxyphenylethanol:NAD+ oxidoreductase, EC 1.1.1.1
   NAD + Tyrosol ⇌ H+ + NADH + 4-Hydroxyphenylacetaldehyde  (cytosol)
   Genes: MAHDIM_12250

7. rxn03282, EC 1.1.1.1
   NAD + 5beta-Cholestane-3alpha,7alpha,26-triol ⇌ H+ + NADH + 3alpha,7alpha-Dihydroxy-5beta-cholestan-26-al  (cytosol)
   Genes: MAHDIM_12250

8. 3,4-Dihydroxyphenylethyleneglycol:NAD+ oxidoreductase, EC 1.1.1.1
   NAD + 3,4-Dihydroxyphenylethyleneglycol ⇌ H+ + NADH + 3,4-Dihydroxymandelaldehyde  (cytosol)
   Genes: MAHDIM_12250

9. 3-Methylbutanol:NAD(P) oxidoreductase, EC 1.1.1.1
   NAD + Isoamyl alcohol ⇌ H+ + NADH + 3-Methylbutanal  (cytosol)
   Genes: MAHDIM_12250

10. 1-hydroxymethylnaphthalene:NAD+ oxidoreductase, EC 1.1.1.1
   NAD + 1-Naphthalenemethanol ⇌ H+ + NADH + 1-Naphthaldehyde  (cytosol)
   Genes: MAHDIM_12250

11. (2-naphthyl)methanol:NAD+ oxidoreductase, EC 1.1.1.1
   NAD + (2-Naphthyl)methanol ⇌ H+ + NADH + 2-Naphthaldehyde  (cytosol)
   Genes: MAHDIM_12250

12. Trichloroethanol:NAD+ oxidoreductase, EC 1.1.1.1
   H+ + NADH + Chloral hydrate → H2O + NAD + Trichloroethanol  (cytosol)
   Genes: MAHDIM_12250

13. alcophosphamide:NAD+ oxidoreductase, EC 1.1.1.1
   H+ + NADH + Aldophosphamide ⇌ NAD + Alcophosphamide  (cytosol)
   Genes: MAHDIM_12250

14. 2-phenyl-1,3-propanediol monocarbamate:NAD+ oxidoreductase, EC 1.1.1.1
   NAD + 2-Phenyl-1,3-propanediol monocarbamate ⇌ H+ + NADH + 3-Carbamoyl-2-phenylpropionaldehyde  (cytosol)
   Genes: MAHDIM_12250

15. 4-hydroxy-5-phenyltetrahydro-1,3-oxazin-2-one:NAD+ oxidoreductase, EC 1.1.1.1
   NAD + 4-Hydroxy-5-phenyltetrahydro-1,3-oxazin-2-one ⇌ H+ + NADH + 5-Phenyl-1,3-oxazinane-2,4-dione  (cytosol)
   Genes: MAHDIM_12250

16. trans-3-Chloro-2-propene-1-ol:NAD+ oxidoreductase, EC 1.1.1.1
   NAD + trans-3-Chloro-2-propene-1-ol ⇌ H+ + NADH + 3-Chloroallyl aldehyde  (cytosol)
   Genes: MAHDIM_12250

17. cis-3-Chloro-2-propene-1-ol:NAD+ oxidoreductase, EC 1.1.1.1
   NAD + cis-3-Chloro-2-propene-1-ol ⇌ H+ + NADH + cis-3-Chloroallyl aldehyde  (cytosol)
   Genes: MAHDIM_12250